One subsystem of Path2Models BMID000000141093, a genome-scale metabolic model of Amycolatopsis mediterranei (strain U-32): 35 reactions and 136 genes.
The model assigns no subsystems; reactions are grouped by the KEGG pathway of their KEGG reaction, so a group may be only a fragment of its pathway. Arrows are two-way because the pipeline did not curate directions.

1. Acetyl-CoA:acetyl-CoA C-acetyltransferase, EC 2.3.1.16, 2.3.1.9
   CoA + acetoacetyl-CoA(4-) <=> 2 acetyl-CoA(4-)  (intracellular)
   Genes: AMED_1578 or AMED_2550 or AMED_2555 or AMED_3382 or AMED_3836 or AMED_6955 or AMED_7200 or AMED_7894 or AMED_8108 or AMED_9234

2. Succinyl-CoA:acetyl-CoA C-acyltransferase, EC 2.3.1.-, 2.3.1.16, 2.3.1.174
   CoA + 3-oxoadipyl-CoA(5-) <=> acetyl-CoA(4-) + succinyl-CoA(5-)  (intracellular)
   Genes: AMED_2631 or AMED_3855 or AMED_4613 or AMED_7190

3. acetaldehyde:NAD+ oxidoreductase (CoA-acetylating), EC 1.2.1.10
   H(+) + NADH(2-) + acetyl-CoA(4-) <=> CoA + acetaldehyde + NAD(+)  (intracellular)
   Genes: AMED_4219 or MetaCyc_GCZN_73_MONOMER or MetaCyc_GCZN_1409_MONOMER or MetaCyc_GCZN_3262_MONOMER or MetaCyc_GCZN_4197_MONOMER or MetaCyc_GCZN_5777_MONOMER or MetaCyc_GCZN_6791_MONOMER or MetaCyc_GCZN_7151_MONOMER

4. 4-hydroxy-2-oxopentanoate pyruvate-lyase (acetaldehyde-forming), EC 4.1.3.39
   pyruvate + acetaldehyde <=> 4-hydroxy-2-oxopentanoate  (intracellular)
   Genes: AMED_4220 or MetaCyc_GCZN_4198_MONOMER

5. R02601, EC 4.2.1.-, 4.2.1.80
   H2O + 2-Hydroxy-2,4-pentadienoate <=> 4-hydroxy-2-oxopentanoate  (intracellular)
   Genes: MetaCyc_GCZN_8549_MONOMER

6. benzene,NADH:oxygene 1,2-oxidoreductase, EC 1.14.12.3
   H(+) + NADH(2-) + benzene + dioxygen <=> cis-1,2-dihydrobenzene-1,2-diol + NAD(+)  (intracellular)
   Genes: AMED_0391 or AMED_4383 or AMED_7562 or AMED_7994

7. R05582, EC 1.1.1.-
   H(+) + NADH(2-) + 2-ketocyclohexane-1-carboxyl-CoA <=> 2-hydroxy-cyclohexane-1-carboxyl-CoA + NAD(+)  (intracellular)
   Genes: AMED_3861 or AMED_7214 or MetaCyc_GCZN_3843_MONOMER

8. R05600, EC 4.2.1.-
   H2O + cyclohex-1-ene-1-carboxyl-CoA <=> 2-hydroxy-cyclohexane-1-carboxyl-CoA  (intracellular)
   Genes: MetaCyc_GCZN_3844_MONOMER

9. 4-hydroxybenzoate,NADH:oxygen oxidoreductase (3-hydroxylating), EC 1.14.13.33
   H2O + 3,4-dihydroxybenzoate + NAD(+) <=> H(+) + NADH(2-) + 4-hydroxybenzoate + dioxygen  (intracellular)
   Genes: AMED_0392 or AMED_1292 or AMED_7579

10. 4-hydroxybenzoate,NADPH:oxygen oxidoreductase (3-hydroxylating), EC 1.14.13.2, 1.14.13.33
   H2O + 3,4-dihydroxybenzoate + NADP(+) <=> H(+) + 4-hydroxybenzoate + dioxygen + NADPH  (intracellular)
   Genes: AMED_0392 or AMED_1292 or AMED_7579

11. 4-Hydroxybenzoyl-CoA hydrolase, EC 3.1.2.23
   H2O + 4-hydroxybenzoyl-CoA(4-) <=> H(+) + CoA + 4-hydroxybenzoate  (intracellular)
   Genes: MetaCyc_GCZN_4915_MONOMER

12. Protocatechuate:oxygen 3,4-oxidoreductase (decyclizing), EC 1.13.11.3
   2 H(+) + 3-carboxy-cis,cis-muconate(3-) <=> 3,4-dihydroxybenzoate + dioxygen  (intracellular)
   Genes: AMED_1860 or AMED_1861 or MetaCyc_GCZN_1867_MONOMER or MetaCyc_GCZN_1868_MONOMER

13. Catechol:oxygen 2,3-oxidoreductase (decyclizing), EC 1.13.11.2
   H(+) + 2-Hydroxymuconate semialdehyde <=> H(+) + catechol + dioxygen  (intracellular)
   Genes: AMED_7184 or AMED_7313 or MetaCyc_GCZN_7126_MONOMER

14. Catechol:oxygen 1,2-oxidoreductase(decyclizing), EC 1.13.11.1
   2 H(+) + cis,cis-muconate <=> catechol + dioxygen  (intracellular)
   Genes: MetaCyc_GCZN_4823_MONOMER

15. 2,3-dihydroxybenzenesulfonate 2,3-dioxygenase, EC 1.13.11.2
   H2O + 2,3-dihydroxybenzenesulfonate + dioxygen <=> 2 H(+) + (3E)-2-oxohex-3-enedioate + HSO(3)(-)  (intracellular)
   Genes: AMED_7184 or AMED_7313 or MetaCyc_GCZN_7126_MONOMER

16. R03966, EC 5.3.2.-, 5.3.2.6
   (3E)-2-oxohex-3-enedioate <=> (3E)-2-oxohex-3-enedioate  (intracellular)
   Genes: AMED_8858 or MetaCyc_GCZN_8784_MONOMER

17. 4-Oxalocrotonate carboxy-lyase, EC 4.1.1.77
   H(+) + (3E)-2-oxohex-3-enedioate <=> CO(2) + 2-Hydroxy-2,4-pentadienoate  (intracellular)
   Genes: AMED_8622

18. 2-hydroxymuconate-semialdehyde formylhydrolase, EC 3.7.1.9
   2-Hydroxymuconate semialdehyde + H2O <=> H(+) + formate + 2-Hydroxy-2,4-pentadienoate  (intracellular)
   Genes: MetaCyc_GCZN_7127_MONOMER

19. 4-Carboxymuconolactone carboxy-lyase, EC 4.1.1.44
   H(+) + 2-(carboxylatomethyl)-5-oxo-2,5-dihydro-2-furoate(2-) <=> CO(2) + 5-oxo-4,5-dihydro-2-furylacetate  (intracellular)
   Genes: AMED_1863 or AMED_3716 or AMED_5182 or AMED_6119 or AMED_7145 or AMED_7273 or AMED_8658 or MetaCyc_GCZN_1590_MONOMER or MetaCyc_GCZN_1870_MONOMER or MetaCyc_GCZN_3700_MONOMER or MetaCyc_GCZN_5150_MONOMER or MetaCyc_GCZN_6536_MONOMER or MetaCyc_GCZN_7087_MONOMER or MetaCyc_GCZN_7214_MONOMER or MetaCyc_GCZN_8584_MONOMER or MetaCyc_GCZN_9167_MONOMER

20. 4-carboxymethylbut-3-en-4-olide enol-lactonohydrolase, EC 3.1.1.24
   H2O + 5-oxo-4,5-dihydro-2-furylacetate <=> H(+) + 3-oxoadipate  (intracellular)
   Genes: AMED_1862 or AMED_7261 or AMED_7263 or MetaCyc_GCZN_1869_MONOMER or MetaCyc_GCZN_7202_MONOMER or MetaCyc_GCZN_7204_MONOMER

21. 5-oxo-2,5-dihydrofuran-2-acetate delta3-delat2-isomerase, EC 5.3.3.4
   5-oxo-2,5-dihydro-2-furylacetate <=> 5-oxo-4,5-dihydro-2-furylacetate  (intracellular)

22. Glutaconyl-1-CoA carboxy-lyase, EC 1.3.8.6, 4.1.1.70
   H(+) + trans-glutaconyl-CoA <=> CO(2) + crotonoyl-CoA(4-)  (intracellular)
   Genes: MetaCyc_GCZN_2265_MONOMER or MetaCyc_GCZN_6318_MONOMER or MetaCyc_GCZN_6415_MONOMER

23. (S)-3-Hydroxybutanoyl-CoA hydro-lyase, EC 4.2.1.-, 4.2.1.116, 4.2.1.17, 4.2.1.55
   H2O + crotonoyl-CoA(4-) <=> (S)-3-hydroxybutanoyl-CoA(4-)  (intracellular)
   Genes: AMED_0542 or AMED_1614 or AMED_2481 or AMED_2558 or AMED_3377 or AMED_3386 or AMED_3856 or AMED_3863 or AMED_4997 or AMED_6113 or AMED_7199 or AMED_7893 or MetaCyc_GCZN_547_MONOMER or MetaCyc_GCZN_1066_MONOMER or MetaCyc_GCZN_1621_MONOMER or MetaCyc_GCZN_2025_MONOMER or MetaCyc_GCZN_2478_MONOMER or MetaCyc_GCZN_2554_MONOMER or MetaCyc_GCZN_2876_MONOMER or MetaCyc_GCZN_3121_MONOMER or MetaCyc_GCZN_3259_MONOMER or MetaCyc_GCZN_3364_MONOMER or MetaCyc_GCZN_3373_MONOMER or MetaCyc_GCZN_3790_MONOMER or MetaCyc_GCZN_3808_MONOMER or MetaCyc_GCZN_3813_MONOMER or MetaCyc_GCZN_3838_MONOMER or MetaCyc_GCZN_3844_MONOMER or MetaCyc_GCZN_3845_MONOMER or MetaCyc_GCZN_3859_MONOMER or MetaCyc_GCZN_4966_MONOMER or MetaCyc_GCZN_5016_MONOMER or MetaCyc_GCZN_5254_MONOMER or MetaCyc_GCZN_5309_MONOMER or MetaCyc_GCZN_6064_MONOMER or MetaCyc_GCZN_6315_MONOMER or MetaCyc_GCZN_6609_MONOMER or MetaCyc_GCZN_6912_MONOMER or MetaCyc_GCZN_7067_MONOMER or MetaCyc_GCZN_7111_MONOMER or MetaCyc_GCZN_7134_MONOMER or MetaCyc_GCZN_7141_MONOMER or MetaCyc_GCZN_7143_MONOMER or MetaCyc_GCZN_7147_MONOMER or MetaCyc_GCZN_7163_MONOMER or MetaCyc_GCZN_7211_MONOMER or MetaCyc_GCZN_7692_MONOMER or MetaCyc_GCZN_8325_MONOMER or MetaCyc_GCZN_8537_MONOMER

24. (S)-3-Hydroxybutanoyl-CoA:NADP+ oxidoreductase, EC 1.1.1.157, 1.1.1.35
   H(+) + acetoacetyl-CoA(4-) + NADPH <=> (S)-3-hydroxybutanoyl-CoA(4-) + NADP(+)  (intracellular)
   Genes: AMED_4061 or AMED_4765 or AMED_7280 or AMED_7745 or AMED_8937 or AMED_9025 or AMED_7893

25. 2-Hydroxymuconate semialdehyde:NAD+ 6-oxidoreductase, EC 1.2.1.-, 1.2.1.32, 1.2.1.85
   2-Hydroxymuconate semialdehyde + H2O + NAD(+) <=> H(+) + NADH(2-) + (3E)-2-oxohex-3-enedioate  (intracellular)

26. 3-hydroxypimeloyl-CoA:NAD+ oxidoreductase, EC 1.1.1.259
   H(+) + NADH(2-) + 3-oxopimeloyl-CoA(5-) <=> 3-hydroxypimeloyl-CoA(5-) + NAD(+)  (intracellular)

27. R05601, EC 4.2.1.-
   H2O + 2,3-didehydropimeloyl-CoA <=> 3-hydroxypimeloyl-CoA(5-)  (intracellular)

28. pimeloyl-CoA:NAD+ oxidoreductase, EC 1.3.1.62
   H(+) + NADH(2-) + 2,3-didehydropimeloyl-CoA <=> NAD(+) + pimeloyl-CoA(5-)  (intracellular)

29. R05592, EC 3.1.2.-
   H2O + 2-ketocyclohexane-1-carboxyl-CoA <=> H(+) + pimeloyl-CoA(5-)  (intracellular)
   Genes: MetaCyc_GCZN_3844_MONOMER

30. R05586, EC 2.3.1.-
   CoA + 3-oxopimeloyl-CoA(5-) <=> acetyl-CoA(4-) + glutaryl-CoA(5-)  (intracellular)

31. 2-Carboxy-2,5-dihydro-5-oxofuran-2-acetate lyase (decyclizing), EC 5.5.1.2
   H(+) + 3-carboxy-cis,cis-muconate(3-) <=> 2-(carboxylatomethyl)-5-oxo-2,5-dihydro-2-furoate(2-)  (intracellular)
   Genes: AMED_0321 or MetaCyc_GCZN_325_MONOMER

32. benzoate:CoA ligase (AMP-forming), EC 6.2.1.25
   diphosphate(3-) + AMP + benzoyl-CoA <=> CoA + benzoate + ATP  (intracellular)
   Genes: AMED_8609 or MetaCyc_GCZN_6910_MONOMER or MetaCyc_GCZN_8535_MONOMER

33. 2,5-Dihydro-5-oxofuran-2-acetate lyase (decyclizing), EC 5.5.1.1
   H(+) + cis,cis-muconate <=> 5-oxo-2,5-dihydro-2-furylacetate  (intracellular)
   Genes: AMED_5071 or MetaCyc_GCZN_5042_MONOMER

34. cyclohexa-1,5-diene-1-carbonyl-CoA:ferredoxin oxidoreductase (aromatizing, ATP-forming), EC 1.3.7.8
   reduced ferredoxin + 2 H2O + benzoyl-CoA + 2 ATP <=> cyclohexa-1,5-diene-1-carbonyl-CoA(4-) + oxidized ferredoxin + 2 ADP + 2 phosphate  (intracellular)

35. 3-carboxy-2,5-dihydro-5-oxofuran-2-acetate lyase (decyclizing), EC 5.5.1.5
   3-carboxy-cis,cis-muconate(3-) <=> 2-(carboxylatomethyl)-5-oxo-2,5-dihydrofuran-2-ide-3-carboxylate  (intracellular)
   Genes: MetaCyc_GCZN_6019_MONOMER

Subsystem: Benzoate degradation